Methane metabolism in an organism or community that the file does not name
Subsystem of model_spneumoniaeR6 (BioSystemsUM/biomeneco), a genome-scale metabolic model of an organism or community that the file does not name. It holds 11 reactions and 21 genes.

1. ATP+Acetate<=>ADP+Acetylphosphate (R00315_C3_in), EC 2.7.2.1
   ATP + Acetate ⇌ Acetyl phosphate + ADP  (inlasmic)
   Genes: ackA

2. CoA+Acetylphosphate<=>Acetyl-CoA+Orthophosphate (R00230_C3_in), EC 2.3.1.8
   CoA + Acetyl phosphate ⇌ Acetyl-CoA + Orthophosphate  (inlasmic)
   Genes: pta

3. ATP+beta-D-Fructose6-phosphate=>ADP+beta-D-Fructose1,6-bisphosphate (R04779_C3_in), EC 2.7.1.11
   beta-D-Fructose 6-phosphate + ATP → ADP + beta-D-Fructose 1,6-bisphosphate  (inlasmic)
   Genes: pfkA or fruB or lacC

4. 5,10-Methylenetetrahydrofolate+Glycine+H2O=>Tetrahydrofolate+L-Serine (R00945_C3_in), EC 2.1.2.1
   H2O + 5,10-Methylenetetrahydrofolate + Glycine → Tetrahydrofolate + L-Serine  (inlasmic)
   Genes: glyA

5. 2-Phospho-D-glycerate<=>3-Phospho-D-glycerate (R01518_C3_in), EC 5.4.2.1
   2-Phospho-D-glycerate ⇌ 3-Phospho-D-glycerate  (inlasmic)
   Genes: gpmB or gpmB or gpmA

6. ATP+H2O=>ADP+Orthophosphate (R00086_C3_in), EC 3.6.1.15, 3.6.1.3, 3.6.1.5, 3.6.1.8, 3.6.3.14, 3.6.4.1
   H2O + ATP → Orthophosphate + ADP  (inlasmic)
   Genes: atpC or atpD or trkH or atpB or atpH or atpF or atpE or atpA or atpG

7. 5,10-Methylenetetrahydrofolate+NADPH+H+=>5-Methyltetrahydrofolate+NADP+ (R01224_C3_in), EC 1.5.1.20
   H+ + 5,10-Methylenetetrahydrofolate + NADPH → NADP+ + 5-Methyltetrahydrofolate  (inlasmic)
   Genes: metF

8. 5,10-Methylenetetrahydrofolate+NADH+H+=>5-Methyltetrahydrofolate+NAD+ (R07168_C3_in), EC 1.5.1.20
   NADH + H+ + 5,10-Methylenetetrahydrofolate → 5-Methyltetrahydrofolate + NAD+  (inlasmic)
   Genes: metF

9. 2-Phospho-D-glycerate<=>Phosphoenolpyruvate+H2O (R00658_C3_in), EC 4.2.1.11
   2-Phospho-D-glycerate ⇌ H2O + Phosphoenolpyruvate  (inlasmic)
   Genes: eno

10. AMP+Phosphoenolpyruvate+Orthophosphate=>ATP+Pyruvate+H2O (R00199_C3_in), EC 2.7.9.2
   AMP + Phosphoenolpyruvate + Orthophosphate → H2O + Pyruvate + ATP  (inlasmic)
   Genes: spr0704

11. H2O+Phosphoenolpyruvate+CO2=>Orthophosphate+Oxaloacetate (R00345_C3_in), EC 4.1.1.31
   H2O + Phosphoenolpyruvate + CO2 → Oxaloacetate + Orthophosphate  (inlasmic)
   Genes: ppc

Genes: ackA, spr0704, ppc, pfkA, fruB, lacC, pta, glyA, gpmB, gpmA, atpC, atpD, trkH, atpB, atpH, atpF, atpE, atpA, atpG, metF, eno